# Biosynthesis of secondary metabolites - Staphylococcus schleiferi 2317-03 (part 2 of 2)
KEGG pathway sscz01110
Organism: Staphylococcus schleiferi 2317-03 (Prokaryotes > Bacteria > Bacilli > Staphylococcus)
Projected from a reference pathway through KEGG orthologs, so not all of it need apply to this organism.

Further reactions:
* L-Arogenate <=> L-Phenylalanine. L-Arogenate <=> L-Phenylalanine + H2O + CO2 (R00691, EC 4.2.1.51). Catalysed by prephenate dehydratase: RN70_04360.
* trans,trans-Farnesyl diphosphate <=> di-trans,poly-cis-Undecaprenyl diphosphate. trans,trans-Farnesyl diphosphate + 8 Isopentenyl diphosphate <=> di-trans,poly-cis-Undecaprenyl diphosphate + 8 Diphosphate (R06447, EC 2.5.1.31). Catalysed by undecaprenyl diphosphate synthase: RN70_08005.
* trans,trans-Farnesyl diphosphate <=> all-trans-Heptaprenyl diphosphate. trans,trans-Farnesyl diphosphate + 4 Isopentenyl diphosphate <=> all-trans-Heptaprenyl diphosphate + 4 Diphosphate (R09247, EC 2.5.1.30). Catalysed by heptaprenyl diphosphate synthase component 1: RN70_06555; heptaprenyl diphosphate synthase component 2: RN70_06565.
* Acyl-carrier protein + Malonyl-CoA <=> Malonyl-[acyl-carrier protein]. Malonyl-CoA + Acyl-carrier protein <=> CoA + Malonyl-[acyl-carrier protein] (R01626, EC 2.3.1.39). Catalysed by [acyl-carrier-protein] S-malonyltransferase: RN70_08165.
* Acetyl-CoA <=> Malonyl-CoA. ATP + Acetyl-CoA + HCO3- <=> ADP + Orthophosphate + Malonyl-CoA (R00742, EC 6.4.1.2). Catalysed by acetyl-CoA carboxylase, biotin carboxylase subunit: RN70_05920, RN70_06325; acetyl-CoA carboxylase carboxyl transferase subunit alpha: RN70_05525; acetyl-CoA carboxylase carboxyl transferase subunit beta: RN70_05520; acetyl-CoA carboxylase biotin carboxyl carrier protein: RN70_05915, RN70_06320.
* Acetaldehyde <=> Acetate. Acetaldehyde + NAD+ + H2O <=> Acetate + NADH + H+ (R00710, EC 1.2.1.3). Catalysed by aldehyde dehydrogenase (NAD+): RN70_02455, RN70_03770.
* Acetate <=> Acetyl-CoA. ATP + Acetate + CoA <=> AMP + Diphosphate + Acetyl-CoA (R00235, EC 6.2.1.1). Catalysed by acetyl-CoA synthetase: RN70_05355.
* Propanoyl-CoA + Acetyl-CoA <=> 2-Methylacetoacetyl-CoA. Propanoyl-CoA + Acetyl-CoA <=> CoA + 2-Methylacetoacetyl-CoA (R00927, EC 2.3.1.16). Catalysed by acetyl-CoA acyltransferase: RN70_01585.
* Malonyl-CoA <=> Dodecanoyl-[acyl-carrier protein]. Malonyl-CoA + Acetyl-CoA <=> Dodecanoyl-[acyl-carrier protein] (R11671). Catalysed by 3-oxoacyl-[acyl-carrier protein] reductase: RN70_07835, RN70_08160; enoyl-[acyl-carrier protein] reductase I: RN70_09220; [acyl-carrier-protein] S-malonyltransferase: RN70_08165.
* Oxaloacetate <=> Phosphoenolpyruvate. ATP + Oxaloacetate <=> ADP + Phosphoenolpyruvate + CO2 (R00341, EC 4.1.1.49). Catalysed by phosphoenolpyruvate carboxykinase (ATP): RN70_05100.
* Phosphoenolpyruvate + Glycerone <=> Pyruvate + Glycerone phosphate (R01012, EC 2.7.1.121). Catalysed by phosphoenolpyruvate---glycerone phosphotransferase subunit DhaK: RN70_00500, RN70_01930.
* sn-Glycerol 1-phosphate <=> Heptaprenylglyceryl phosphate. sn-Glycerol 1-phosphate + all-trans-Heptaprenyl diphosphate <=> Heptaprenylglyceryl phosphate + Diphosphate (R12699, EC 2.5.1.-). Catalysed by heptaprenylglyceryl phosphate synthase: RN70_04395.
* Heptaprenylglycerol <=> Diacetylheptaprenylglycerol. Heptaprenylglycerol + 2 Acetyl-CoA <=> Diacetylheptaprenylglycerol + 2 CoA (R12701, EC 2.3.1.-). Catalysed by heptaprenylglycerol acetyltransferase: RN70_10210.
* Pyruvate <=> Phosphoenolpyruvate. ATP + Pyruvate <=> ADP + Phosphoenolpyruvate (R00200, EC 2.7.1.40). Catalysed by pyruvate kinase: RN70_05535.
* Pyruvate <=> Acetyl-CoA. Pyruvate + CoA + NAD+ <=> Acetyl-CoA + CO2 + NADH + H+ (R00209, EC 1.2.1.104). Catalysed by pyruvate dehydrogenase E1 component subunit alpha: RN70_08740; pyruvate dehydrogenase E1 component subunit beta: RN70_08735; dihydrolipoyl dehydrogenase: RN70_06380, RN70_08725; pyruvate dehydrogenase E2 component (dihydrolipoyllysine-residue acetyltransferase): RN70_08730.
* Pyruvate <=> Acetyl-CoA. 2 Reduced ferredoxin + Acetyl-CoA + CO2 + 2 H+ <=> 2 Oxidized ferredoxin + Pyruvate + CoA (R01196, EC 1.2.7.11). Catalysed by 2-oxoglutarate/2-oxoacid ferredoxin oxidoreductase subunit alpha: RN70_07780; 2-oxoglutarate/2-oxoacid ferredoxin oxidoreductase subunit beta: RN70_07775.
* L-Tyrosine <=> 3-(4-Hydroxyphenyl)pyruvate. L-Tyrosine + 2-Oxoglutarate <=> 3-(4-Hydroxyphenyl)pyruvate + L-Glutamate (R00734, EC 2.6.1.9). Catalysed by histidinol-phosphate aminotransferase: RN70_01880, RN70_10385.
* Dimethylallyl diphosphate <=> tRNA containing 6-isopentenyladenosine. Dimethylallyl diphosphate + tRNA adenine <=> Diphosphate + tRNA containing 6-isopentenyladenosine (R01122, EC 2.5.1.75). Catalysed by tRNA dimethylallyltransferase: RN70_07710.
* Dimethylallyl diphosphate <=> 1-Hydroxy-2-methyl-2-butenyl 4-diphosphate. Dimethylallyl diphosphate + 2 Oxidized ferredoxin + H2O <=> 1-Hydroxy-2-methyl-2-butenyl 4-diphosphate + 2 Reduced ferredoxin + 2 H+ (R08210, EC 1.17.7.4). Catalysed by 4-hydroxy-3-methylbut-2-en-1-yl diphosphate reductase: RN70_06140.
* (S)-2-Acetolactate <=> (R)-Acetoin. (S)-2-Acetolactate <=> (R)-Acetoin + CO2 (R02948, EC 4.1.1.5). Catalysed by acetolactate decarboxylase: RN70_01740, RN70_11215.
* L-Valine <=> 3-Methyl-2-oxobutanoic acid. L-Valine + H2O + NAD+ <=> 3-Methyl-2-oxobutanoic acid + Ammonia + NADH + H+ (R01434, EC 1.4.1.9). Catalysed by leucine dehydrogenase: RN70_02390.
* L-Isoleucine <=> (S)-3-Methyl-2-oxopentanoic acid. L-Isoleucine + NAD+ + H2O <=> (S)-3-Methyl-2-oxopentanoic acid + Ammonia + NADH + H+ (R02196, EC 1.4.1.9). Catalysed by leucine dehydrogenase: RN70_02390.
* 2-Oxoglutarate <=> Succinyl-CoA. 2 Reduced ferredoxin + Succinyl-CoA + CO2 + 2 H+ <=> 2 Oxidized ferredoxin + 2-Oxoglutarate + CoA (R01197, EC 1.2.7.11, 1.2.7.3). Catalysed by 2-oxoglutarate/2-oxoacid ferredoxin oxidoreductase subunit alpha: RN70_07780; 2-oxoglutarate/2-oxoacid ferredoxin oxidoreductase subunit beta: RN70_07775.
* 2-Oxoglutarate <=> Succinyl-CoA. 2-Oxoglutarate + CoA + NAD+ <=> Succinyl-CoA + CO2 + NADH + H+ (R08549, EC 1.2.1.105). Catalysed by 2-oxoglutarate dehydrogenase E1 component: RN70_06790; dihydrolipoyl dehydrogenase: RN70_06380, RN70_08725; 2-oxoglutarate dehydrogenase E2 component (dihydrolipoamide succinyltransferase): RN70_06795.
* L-Glutamate <=> 2-Oxoglutarate. 2 L-Glutamate + NADP+ <=> L-Glutamine + 2-Oxoglutarate + NADPH + H+ (R00114, EC 1.4.1.13). Catalysed by glutamate synthase (NADPH) large chain: RN70_11745; glutamate synthase (NADPH) small chain: RN70_11740.
* Uroporphyrinogen I <=> Coproporphyrinogen I. Uroporphyrinogen I <=> Coproporphyrinogen I + 4 CO2 (R04972, EC 4.1.1.37). Catalysed by uroporphyrinogen decarboxylase: RN70_04945.
* Coproporphyrinogen III <=> Coproporphyrin III. Coproporphyrinogen III + 3 Oxygen <=> Coproporphyrin III + 3 Hydrogen peroxide (R04178, EC 1.3.3.15). Catalysed by protoporphyrinogen/coproporphyrinogen III oxidase: RN70_04955.
* Heme <=> Heme O. Heme + H2O + trans,trans-Farnesyl diphosphate <=> Heme O + Diphosphate (R07411, EC 2.5.1.141). Catalysed by heme o synthase: RN70_08625.
* Heme O <=> Heme A. Heme O + H2O + 2 Acceptor <=> Heme A + 2 Reduced acceptor (R07412, EC 1.17.99.9). Catalysed by heme a synthase: RN70_08630.
* Heme <=> 5-Oxo-delta-bilirubin. Heme + 5 Reduced acceptor + 4 Oxygen <=> 5-Oxo-delta-bilirubin + Fe2+ + Formaldehyde + 5 Acceptor + 4 H2O (R10468, EC 1.14.99.48). Catalysed by heme oxygenase (staphylobilin-producing): RN70_01955.
* 3-Phospho-D-glycerate <=> 3-Phospho-D-glyceroyl phosphate. ATP + 3-Phospho-D-glycerate <=> ADP + 3-Phospho-D-glyceroyl phosphate (R01512, EC 2.7.2.3). Catalysed by phosphoglycerate kinase: RN70_10140.
* 3-Phospho-D-glycerate <=> 3-Phosphonooxypyruvate. 3-Phospho-D-glycerate + NAD+ <=> 3-Phosphonooxypyruvate + NADH + H+ (R01513, EC 1.1.1.95). Catalysed by D-3-phosphoglycerate dehydrogenase / 2-oxoglutarate reductase: RN70_05390.
* L-Serine <=> Pyruvate. L-Serine <=> Pyruvate + Ammonia (R00220, EC 4.3.1.17, 4.3.1.19). Catalysed by L-serine dehydratase: RN70_02430, RN70_02435, RN70_08185, RN70_08190; threonine dehydratase: RN70_01170, RN70_04080.
* L-Cystathionine <=> L-Cysteine. L-Cystathionine + H2O <=> L-Cysteine + Ammonia + 2-Oxobutanoate (R01001, EC 4.4.1.1). Catalysed by cystathionine gamma-lyase / homocysteine desulfhydrase: RN70_11795.
* L-Cystathionine <=> L-Homocysteine. L-Cystathionine + H2O <=> L-Homocysteine + Ammonia + Pyruvate (R01286, EC 4.4.1.13). Catalysed by cysteine-S-conjugate beta-lyase: RN70_12180.
* L-Homocysteine <=> L-Methionine. 5-Methyltetrahydrofolate + L-Homocysteine <=> Tetrahydrofolate + L-Methionine (R00946, EC 2.1.1.13). Catalysed by methionine synthase / methylenetetrahydrofolate reductase (NADH): RN70_12185.
* 2-(2'-Methylthio)ethylmalic acid <=> 3-(2'-Methylthio)ethylmalic acid (R08620, EC 4.2.1.170). Catalysed by 3-isopropylmalate/(R)-2-methylmalate dehydratase large subunit: RN70_04090.
* 2-Oxo-5-methylthiopentanoic acid <=> Homomethionine. 2-Oxo-5-methylthiopentanoic acid + L-Amino acid <=> Homomethionine + 2-Oxo acid (R08622, EC 2.6.1.-). Catalysed by branched-chain amino acid aminotransferase: RN70_11190.
* L-Homocysteine <=> L-Methionine. 5-Methyltetrahydropteroyltri-L-glutamate + L-Homocysteine <=> Tetrahydropteroyltri-L-glutamate + L-Methionine (R04405, EC 2.1.1.14). Catalysed by 5-methyltetrahydropteroyltriglutamate--homocysteine methyltransferase: RN70_12190.
* D-Glycerate <=> 2-Phospho-D-glycerate. D-Glycerate + ATP <=> 2-Phospho-D-glycerate + ADP (R08572, EC 2.7.1.165). Catalysed by glycerate 2-kinase: RN70_02365, RN70_10310.
* 2-Phospho-D-glycerate <=> Phosphoenolpyruvate. 2-Phospho-D-glycerate <=> Phosphoenolpyruvate + H2O (R00658, EC 4.2.1.11). Catalysed by enolase 1/2/3: eno (RN70_10125).
* 2-Phospho-D-glycerate <=> 3-Phospho-D-glycerate (R01518, EC 5.4.2.11, 5.4.2.12). Catalysed by 2,3-bisphosphoglycerate-dependent phosphoglycerate mutase: RN70_04235, gpmA (RN70_11115); 2,3-bisphosphoglycerate-independent phosphoglycerate mutase: RN70_10130.
* Ammonia <=> Carbamoyl phosphate. ATP + Ammonia + HCO3- <=> ADP + Carbamoyl phosphate + H2O (R00150, EC 2.7.2.2). Catalysed by carbamate kinase: RN70_00640, RN70_00850.
* Ammonia <=> L-Glutamine. L-Glutamine + H2O <=> L-Glutamate + Ammonia (R00256, EC 3.5.1.2, 6.3.5.5). Catalysed by carbamoyl-phosphate synthase large subunit: RN70_08320; carbamoyl-phosphate synthase small subunit: RN70_08325; phosphoribosylformylglycinamidine synthase subunit PurQ / glutaminase: RN70_08860.
* L-Proline <=> (S)-1-Pyrroline-5-carboxylate. L-Proline + NAD+ <=> (S)-1-Pyrroline-5-carboxylate + NADH + H+ (R01248, EC 1.5.1.2). Catalysed by pyrroline-5-carboxylate reductase: RN70_06435.
* L-Proline <=> (S)-1-Pyrroline-5-carboxylate. L-Proline + NADP+ <=> (S)-1-Pyrroline-5-carboxylate + NADPH + H+ (R01251, EC 1.5.1.2). Catalysed by pyrroline-5-carboxylate reductase: RN70_06435.
* L-Proline <=> (S)-1-Pyrroline-5-carboxylate. L-Proline + Quinone <=> (S)-1-Pyrroline-5-carboxylate + Hydroquinone (R01253, EC 1.5.5.2). Catalysed by proline dehydrogenase: RN70_05195.
* ATP + Glycerol <=> ADP + sn-Glycerol 3-phosphate (R00847, EC 2.7.1.30). Catalysed by glycerol kinase: glpK (RN70_07725).
* Links Glycerol and Glycerone. Glycerol + NAD+ <=> Glycerone + NADH + H+ (R01034, EC 1.1.1.6). Catalysed by glycerol dehydrogenase: RN70_00495.
* Links D-Glyceraldehyde and D-Glycerate. D-Glyceraldehyde + NAD+ + H2O <=> D-Glycerate + NADH + H+ (R01752, EC 1.2.1.3). Catalysed by aldehyde dehydrogenase (NAD+): RN70_02455, RN70_03770.
* Links Triacylglycerol and 1,2-Diacyl-sn-glycerol. Triacylglycerol + H2O <=> 1,2-Diacyl-sn-glycerol + Fatty acid (R02250, EC 3.1.1.3). Catalysed by triacylglycerol lipase: RN70_01530, RN70_02095, RN70_11945.
* Phosphatidate <=> CDP-diacylglycerol. CTP + Phosphatidate <=> Diphosphate + CDP-diacylglycerol (R01799, EC 2.7.7.41). Catalysed by phosphatidate cytidylyltransferase: RN70_08000.
* Phosphatidate <=> 1-Acyl-sn-glycerol 3-phosphate. Phosphatidate + CoA <=> 1-Acyl-sn-glycerol 3-phosphate + Acyl-CoA (R02241, EC 2.3.1.51). Catalysed by 1-acyl-sn-glycerol-3-phosphate acyltransferase: RN70_05380.
* Phosphatidylcholine <=> 1,2-Diacyl-sn-glycerol. Phosphatidylcholine + H2O <=> 1,2-Diacyl-sn-glycerol + Choline phosphate (R01312, EC 3.1.4.3). Catalysed by phospholipase C: RN70_12120.
* 1,2-Diacyl-sn-glycerol <=> Phosphatidate. ATP + 1,2-Diacyl-sn-glycerol <=> ADP + Phosphatidate (R02240, EC 2.7.1.107). Catalysed by diacylglycerol kinase (ATP): RN70_04440.
* Phosphatidylethanolamine <=> 1,2-Diacyl-sn-glycerol. Phosphatidylethanolamine + H2O <=> 1,2-Diacyl-sn-glycerol + Ethanolamine phosphate (R02052, EC 3.1.4.3). Catalysed by phospholipase C: RN70_12120.
* ADP <=> ATP. ATP + NDP <=> ADP + Nucleoside triphosphate (R00331, EC 2.7.4.6). Catalysed by nucleoside-diphosphate kinase: RN70_06570.
* L-Ornithine <=> L-Glutamate 5-semialdehyde. L-Ornithine + 2-Oxoglutarate <=> L-Glutamate 5-semialdehyde + L-Glutamate (R00667, EC 2.6.1.13). Catalysed by ornithine--oxo-acid transaminase: rocD (RN70_09450).
* sn-Glycerol 3-phosphate <=> Glycerone phosphate. sn-Glycerol 3-phosphate + NAD+ <=> Glycerone phosphate + NADH + H+ (R00842, EC 1.1.1.94). Catalysed by glycerol-3-phosphate dehydrogenase (NAD(P)+): RN70_06545.
* sn-Glycerol 3-phosphate <=> Glycerone phosphate. sn-Glycerol 3-phosphate + NADP+ <=> Glycerone phosphate + NADPH + H+ (R00844, EC 1.1.1.94). Catalysed by glycerol-3-phosphate dehydrogenase (NAD(P)+): RN70_06545.
* sn-Glycerol 3-phosphate <=> Glycerone phosphate. sn-Glycerol 3-phosphate + FAD <=> Glycerone phosphate + FADH2 (R00848, EC 1.1.5.3). Catalysed by glycerol-3-phosphate dehydrogenase: RN70_07720.
* sn-Glycerol 3-phosphate <=> 1-Acyl-sn-glycerol 3-phosphate. Acyl phosphate + sn-Glycerol 3-phosphate <=> 1-Acyl-sn-glycerol 3-phosphate + Orthophosphate (R12241, EC 2.3.1.275). Catalysed by acyl phosphate:glycerol-3-phosphate acyltransferase: RN70_07330.
* D-Ribulose 5-phosphate <=> D-Xylulose 5-phosphate (R01529, EC 5.1.3.1). Catalysed by ribulose-phosphate 3-epimerase: RN70_08215.
* 2-Polyprenyl-6-methoxy-1,4-benzoquinone <=> 2-Polyprenyl-3-methyl-6-methoxy-1,4-benzoquinone. 2-Polyprenyl-6-methoxy-1,4-benzoquinone + S-Adenosyl-L-methionine <=> 2-Polyprenyl-3-methyl-6-methoxy-1,4-benzoquinone + S-Adenosyl-L-homocysteine (R08774). Catalysed by demethylmenaquinone methyltransferase / 2-methoxy-6-polyprenyl-1,4-benzoquinol methylase: RN70_06560.
* D-Fructose 6-phosphate <=> D-Fructose 1,6-bisphosphate. ATP + D-Fructose 6-phosphate <=> ADP + D-Fructose 1,6-bisphosphate (R00756, EC 2.7.1.11). Catalysed by 6-phosphofructokinase 1: RN70_05530.
* D-Fructose 1,6-bisphosphate <=> Glycerone phosphate + D-Glyceraldehyde 3-phosphate (R01068, EC 4.1.2.13). Catalysed by fructose-bisphosphate aldolase, class I: RN70_01735; fructose-bisphosphate aldolase, class II: RN70_03755.
* D-Glyceraldehyde 3-phosphate <=> Glycerone phosphate (R01015, EC 5.3.1.1). Catalysed by triosephosphate isomerase (TIM): tpiA (RN70_10135).
* D-Glyceraldehyde 3-phosphate <=> 3-Phospho-D-glyceroyl phosphate. D-Glyceraldehyde 3-phosphate + Orthophosphate + NAD+ <=> 3-Phospho-D-glyceroyl phosphate + NADH + H+ (R01061, EC 1.2.1.12, 1.2.1.59). Catalysed by glyceraldehyde 3-phosphate dehydrogenase (phosphorylating): RN70_10145; glyceraldehyde-3-phosphate dehydrogenase (NAD(P)+) (phosphorylating): RN70_05575.
* D-Glyceraldehyde 3-phosphate <=> 3-Phospho-D-glyceroyl phosphate. D-Glyceraldehyde 3-phosphate + Orthophosphate + NADP+ <=> 3-Phospho-D-glyceroyl phosphate + NADPH + H+ (R01063, EC 1.2.1.59). Catalysed by glyceraldehyde-3-phosphate dehydrogenase (NAD(P)+) (phosphorylating): RN70_05575.
* D-Glyceraldehyde 3-phosphate + D-Fructose 6-phosphate <=> D-Erythrose 4-phosphate + D-Xylulose 5-phosphate. D-Fructose 6-phosphate + D-Glyceraldehyde 3-phosphate <=> D-Erythrose 4-phosphate + D-Xylulose 5-phosphate (R01067, EC 2.2.1.1). Catalysed by transketolase: RN70_07385.
* D-Glyceraldehyde 3-phosphate + Sedoheptulose 7-phosphate <=> D-Xylulose 5-phosphate + D-Ribose 5-phosphate. Sedoheptulose 7-phosphate + D-Glyceraldehyde 3-phosphate <=> D-Ribose 5-phosphate + D-Xylulose 5-phosphate (R01641, EC 2.2.1.1). Catalysed by transketolase: RN70_07385.
* D-Ribose 5-phosphate <=> 5-Phospho-alpha-D-ribose 1-diphosphate. ATP + D-Ribose 5-phosphate <=> AMP + 5-Phospho-alpha-D-ribose 1-diphosphate (R01049, EC 2.7.6.1). Catalysed by ribose-phosphate pyrophosphokinase: RN70_11590.
* D-Ribose 5-phosphate <=> D-Ribulose 5-phosphate (R01056, EC 5.3.1.6). Catalysed by ribose 5-phosphate isomerase A: RN70_02825.
* D-Glyceraldehyde 3-phosphate + Sedoheptulose 7-phosphate <=> D-Erythrose 4-phosphate + D-Fructose 6-phosphate. Sedoheptulose 7-phosphate + D-Glyceraldehyde 3-phosphate <=> D-Erythrose 4-phosphate + D-Fructose 6-phosphate (R08575, EC 2.2.1.2). Catalysed by transaldolase: RN70_05135.
* D-Fructose 6-phosphate <=> D-Fructose 1,6-bisphosphate. D-Fructose 1,6-bisphosphate + H2O <=> D-Fructose 6-phosphate + Orthophosphate (R00762, EC 3.1.3.11). Catalysed by fructose-1,6-bisphosphatase III: RN70_02345.
* 2-Oxoadipate <=> Glutaryl-CoA. 2-Oxoadipate + CoA + NAD+ <=> Glutaryl-CoA + CO2 + NADH + H+ (R01933, EC 1.2.1.-). Catalysed by dihydrolipoyl dehydrogenase: RN70_06380, RN70_08725; 2-oxoglutarate dehydrogenase E2 component (dihydrolipoamide succinyltransferase): RN70_06795.
* Glutaryl-CoA <=> Crotonoyl-CoA. Glutaryl-CoA + Electron-transferring flavoprotein <=> Crotonoyl-CoA + Reduced electron-transferring flavoprotein + CO2 (R02488, EC 1.3.8.6). Catalysed by glutaryl-CoA dehydrogenase: RN70_01595.
* Indole <=> L-Tryptophan. L-Serine + Indole <=> L-Tryptophan + H2O (R00674, EC 4.2.1.20). Catalysed by tryptophan synthase alpha chain: RN70_02310; tryptophan synthase beta chain: RN70_02305.
* 2,3,4,5-Tetrahydrodipicolinate <=> N-Acetyl-L-2-amino-6-oxopimelate. 2,3,4,5-Tetrahydrodipicolinate + Acetyl-CoA + H2O <=> N-Acetyl-L-2-amino-6-oxopimelate + CoA (R04364, EC 2.3.1.89). Catalysed by tetrahydrodipicolinate N-acetyltransferase: RN70_06870.
* L-Arginine <=> Urea + L-Ornithine. L-Arginine + H2O <=> L-Ornithine + Urea (R00551, EC 3.5.3.1). Catalysed by arginase: RN70_03625.
* L-Arginine <=> L-Citrulline. L-Arginine + H2O <=> L-Citrulline + Ammonia (R00552, EC 3.5.3.6). Catalysed by arginine deiminase: RN70_00865.
* Isocitrate <=> Oxalosuccinate. Isocitrate + NADP+ <=> Oxalosuccinate + NADPH + H+ (R01899, EC 1.1.1.42). Catalysed by isocitrate dehydrogenase: RN70_05545.
* Oxalosuccinate <=> 2-Oxoglutarate. Oxalosuccinate <=> 2-Oxoglutarate + CO2 (R00268, EC 1.1.1.42). Catalysed by isocitrate dehydrogenase: RN70_05545.
* (S)-Malate <=> Oxaloacetate. (S)-Malate + Quinone <=> Oxaloacetate + Hydroquinone (R00361, EC 1.1.5.4). Catalysed by malate dehydrogenase (quinone): RN70_01535, RN70_02660.
* (S)-Malate <=> Fumarate. (S)-Malate <=> Fumarate + H2O (R01082, EC 4.2.1.2). Catalysed by fumarate hydratase, class II: RN70_04825.
* D-Glucose 1-phosphate <=> alpha-D-Glucose 6-phosphate (R00959, EC 5.4.2.2). Catalysed by phosphoglucomutase: RN70_08985.
* alpha-D-Glucose 6-phosphate <=> beta-D-Glucose 6-phosphate (R02739, EC 5.3.1.9). Catalysed by glucose-6-phosphate isomerase: RN70_09425.
* beta-D-Glucose 6-phosphate <=> D-Glucono-1,5-lactone 6-phosphate. beta-D-Glucose 6-phosphate + NADP+ <=> D-Glucono-1,5-lactone 6-phosphate + NADPH + H+ (R02736, EC 1.1.1.363, 1.1.1.49). Catalysed by glucose-6-phosphate 1-dehydrogenase: RN70_06425.
* D-Glucono-1,5-lactone 6-phosphate <=> 6-Phospho-D-gluconate. D-Glucono-1,5-lactone 6-phosphate + H2O <=> 6-Phospho-D-gluconate (R02035, EC 3.1.1.31). Catalysed by 6-phosphogluconolactonase: RN70_04330.
* 6-Phospho-D-gluconate <=> D-Ribulose 5-phosphate. 6-Phospho-D-gluconate + NADP+ <=> D-Ribulose 5-phosphate + CO2 + NADPH + H+ (R01528, EC 1.1.1.44). Catalysed by 6-phosphogluconate dehydrogenase: RN70_06415.
* 6-Phospho-D-gluconate <=> D-Ribulose 5-phosphate. 6-Phospho-D-gluconate + NAD+ <=> D-Ribulose 5-phosphate + CO2 + NADH + H+ (R10221, EC 1.1.1.343). Catalysed by 6-phosphogluconate dehydrogenase: RN70_06415.
* beta-D-Glucose 6-phosphate <=> D-Glucono-1,5-lactone 6-phosphate. beta-D-Glucose 6-phosphate + NAD+ <=> D-Glucono-1,5-lactone 6-phosphate + NADH + H+ (R10907, EC 1.1.1.363). Catalysed by glucose-6-phosphate 1-dehydrogenase: RN70_06425.
* alpha-D-Glucose 6-phosphate <=> beta-D-Fructose 6-phosphate (R02740, EC 5.3.1.9). Catalysed by glucose-6-phosphate isomerase: RN70_09425.
* alpha-D-Glucose 6-phosphate <=> D-Fructose 6-phosphate (R13199, EC 5.3.1.9). Catalysed by glucose-6-phosphate isomerase: RN70_09425.
* D-Glucose 1-phosphate <=> D-Glucose 6-phosphate (R08639, EC 5.4.2.2). Catalysed by phosphoglucomutase: RN70_08985.
* D-Glucose 6-phosphate <=> D-Glucose. ATP + D-Glucose <=> ADP + D-Glucose 6-phosphate (R00299, EC 2.7.1.2). Catalysed by glucokinase: RN70_06230.
* D-Gluconic acid <=> 6-Phospho-D-gluconate. ATP + D-Gluconic acid <=> ADP + 6-Phospho-D-gluconate (R01737, EC 2.7.1.12). Catalysed by gluconokinase: RN70_04290.
* D-Glucose 6-phosphate <=> D-Fructose 6-phosphate (R00771, EC 5.3.1.9). Catalysed by glucose-6-phosphate isomerase: RN70_09425.
* 1D-myo-Inositol 3-phosphate <=> myo-Inositol. 1D-myo-Inositol 3-phosphate + H2O <=> myo-Inositol + Orthophosphate (R01187, EC 3.1.3.25). Catalysed by myo-inositol-1(or 4)-monophosphatase: RN70_02935, RN70_08675.
* L-Homoserine <=> O-Succinyl-L-homoserine. Succinyl-CoA + L-Homoserine <=> CoA + O-Succinyl-L-homoserine (R01777, EC 2.3.1.46). Catalysed by homoserine O-acetyltransferase/O-succinyltransferase: RN70_00070.
* O-Succinyl-L-homoserine <=> Succinate + L-Cystathionine. O-Succinyl-L-homoserine + L-Cysteine <=> L-Cystathionine + Succinate (R03260, EC 2.5.1.48). Catalysed by cystathionine gamma-synthase: RN70_12175.
* Succinate <=> Succinyl-CoA. ATP + Succinate + CoA <=> ADP + Orthophosphate + Succinyl-CoA (R00405, EC 6.2.1.5). Catalysed by succinyl-CoA synthetase alpha subunit: RN70_08065; succinyl-CoA synthetase beta subunit: sucC (RN70_08070).
* Succinate <=> Fumarate. Quinone + Succinate <=> Hydroquinone + Fumarate (R02164, EC 1.3.5.1). Catalysed by succinate dehydrogenase flavoprotein subunit: sdhA (RN70_08505); succinate dehydrogenase iron-sulfur subunit: sdhB (RN70_08500); succinate dehydrogenase cytochrome b subunit: RN70_08510.
* L-Threonine <=> 2-Oxobutanoate. L-Threonine <=> 2-Oxobutanoate + Ammonia (R00996, EC 4.3.1.19). Catalysed by threonine dehydratase: RN70_01170, RN70_04080.
* Fe-coproporphyrin III <=> Coproporphyrin III. Fe-coproporphyrin III + 2 H+ <=> Coproporphyrin III + Fe2+ (R11329, EC 4.99.1.9). Catalysed by protoporphyrin/coproporphyrin ferrochelatase: RN70_04950.
* Aminofructose 6-phosphate <=> Iminoerythrose 4-phosphate. Aminofructose 6-phosphate + D-Ribose 5-phosphate <=> Iminoerythrose 4-phosphate + Sedoheptulose 7-phosphate (R06590, EC 2.2.1.1). Catalysed by transketolase: RN70_07385.
* 4,4'-Diapolycopenedial <=> 4,4'-Diapolycopene-4,4'-dioate. 4,4'-Diapolycopenedial + 2 H2O + 2 Acceptor <=> 4,4'-Diapolycopene-4,4'-dioate + 2 Reduced acceptor (R11914, EC 1.2.99.10). Catalysed by 4,4'-diapolycopenoate synthase / 4,4'-diaponeurosporenal dehydrogenase: RN70_04335.
* AMP <=> ADP. ATP + AMP <=> 2 ADP (R00127, EC 2.7.4.3). Catalysed by adenylate kinase: RN70_03345.
* IMP <=> 1-(5'-Phosphoribosyl)-5-formamido-4-imidazolecarboxamide. IMP + H2O <=> 1-(5'-Phosphoribosyl)-5-formamido-4-imidazolecarboxamide (R01127, EC 3.5.4.10). Catalysed by phosphoribosylaminoimidazolecarboxamide formyltransferase / IMP cyclohydrolase: purH (RN70_08835).
* IMP <=> Xanthosine 5'-phosphate. IMP + NAD+ + H2O <=> Xanthosine 5'-phosphate + NADH + H+ (R01130, EC 1.1.1.205). Catalysed by IMP dehydrogenase: RN70_12030.
* Xanthosine 5'-phosphate <=> Xanthine. Xanthosine 5'-phosphate + Diphosphate <=> Xanthine + 5-Phospho-alpha-D-ribose 1-diphosphate (R02142, EC 2.4.2.22, 2.4.2.8). Catalysed by hypoxanthine phosphoribosyltransferase: RN70_11510; xanthine phosphoribosyltransferase: RN70_12040.
* Xanthosine <=> Xanthine. Xanthosine + Orthophosphate <=> Xanthine + alpha-D-Ribose 1-phosphate (R02297, EC 2.4.2.1). Catalysed by purine-nucleoside phosphorylase: RN70_03685.
* L-Asparagine <=> L-Aspartate. L-Asparagine + H2O <=> L-Aspartate + Ammonia (R00485, EC 3.5.1.1). Catalysed by L-asparaginase: RN70_06525.
* (S)-Lactate <=> Pyruvate. (S)-Lactate + NAD+ <=> Pyruvate + NADH + H+ (R00703, EC 1.1.1.27). Catalysed by L-lactate dehydrogenase: RN70_01150, RN70_02565, RN70_05210.
* Ethanol <=> Acetaldehyde. Ethanol + NAD+ <=> Acetaldehyde + NADH + H+ (R00754, EC 1.1.1.1). Catalysed by acetaldehyde dehydrogenase / alcohol dehydrogenase: RN70_01040.
* 5-Phosphoribosylamine <=> 5-Phospho-alpha-D-ribose 1-diphosphate. 5-Phosphoribosylamine + Diphosphate + L-Glutamate <=> L-Glutamine + 5-Phospho-alpha-D-ribose 1-diphosphate + H2O (R01072, EC 2.4.2.14). Catalysed by amidophosphoribosyltransferase: RN70_08850.
* L-Leucine <=> 4-Methyl-2-oxopentanoate. L-Leucine + H2O + NAD+ <=> 4-Methyl-2-oxopentanoate + Ammonia + NADH + H+ (R01088, EC 1.4.1.9). Catalysed by leucine dehydrogenase: RN70_02390.
* L-Leucine <=> 4-Methyl-2-oxopentanoate. L-Leucine + 2-Oxoglutarate <=> 4-Methyl-2-oxopentanoate + L-Glutamate (R01090, EC 2.6.1.42). Catalysed by branched-chain amino acid aminotransferase: RN70_11190.
* alpha-D-Glucose <=> beta-D-Glucose (R01602, EC 5.1.3.3). Catalysed by aldose 1-epimerase: RN70_02810.
* beta-D-Glucose <=> beta-D-Glucose 6-phosphate. ATP + beta-D-Glucose <=> ADP + beta-D-Glucose 6-phosphate (R01600, EC 2.7.1.2). Catalysed by glucokinase: RN70_06230.
* Apo-[acyl-carrier protein] <=> Acyl-carrier protein. CoA + Apo-[acyl-carrier protein] <=> Adenosine 3',5'-bisphosphate + Acyl-carrier protein (R01625, EC 2.7.8.7). Catalysed by holo-[acyl-carrier protein] synthase: RN70_04005.
* alpha-D-Glucose <=> alpha-D-Glucose 6-phosphate. ATP + alpha-D-Glucose <=> ADP + alpha-D-Glucose 6-phosphate (R01786, EC 2.7.1.2). Catalysed by glucokinase: RN70_06230.
* (R,R)-Butane-2,3-diol <=> (R)-Acetoin. (R,R)-Butane-2,3-diol + NAD+ <=> (R)-Acetoin + NADH + H+ (R02946, EC 1.1.1.4). Catalysed by (R,R)-butanediol dehydrogenase / meso-butanediol dehydrogenase / diacetyl reductase: RN70_01255.
* Links (S)-2-Methylbutanoyl-CoA and CoA. (S)-2-Methylbutanoyl-CoA + Enzyme N6-(dihydrolipoyl)lysine <=> CoA + [Dihydrolipoyllysine-residue (2-methylpropanoyl)transferase] S-(2-methylbutanoyl)dihydrolipoyllysine (R03174, EC 2.3.1.168). Catalysed by 2-oxoisovalerate dehydrogenase E2 component (dihydrolipoyl transacylase): RN70_06395.
* 5-Phosphoribosylamine <=> 5'-Phosphoribosylglycinamide. ATP + 5-Phosphoribosylamine + Glycine <=> ADP + Orthophosphate + 5'-Phosphoribosylglycinamide (R04144, EC 6.3.4.13). Catalysed by phosphoribosylamine---glycine ligase: RN70_08830.
* 5'-Phosphoribosylglycinamide <=> 5'-Phosphoribosyl-N-formylglycinamide. 10-Formyltetrahydrofolate + 5'-Phosphoribosylglycinamide <=> Tetrahydrofolate + 5'-Phosphoribosyl-N-formylglycinamide (R04325, EC 2.1.2.2). Catalysed by phosphoribosylglycinamide formyltransferase 1: RN70_08840.
* 5'-Phosphoribosyl-N-formylglycinamide <=> 2-(Formamido)-N1-(5'-phosphoribosyl)acetamidine. ATP + 5'-Phosphoribosyl-N-formylglycinamide + L-Glutamine + H2O <=> ADP + Orthophosphate + 2-(Formamido)-N1-(5'-phosphoribosyl)acetamidine + L-Glutamate (R04463, EC 6.3.5.3). Catalysed by phosphoribosylformylglycinamidine synthase subunit PurS: RN70_08865; phosphoribosylformylglycinamidine synthase subunit PurQ / glutaminase: RN70_08860; phosphoribosylformylglycinamidine synthase subunit PurL: RN70_08855.
* 2-(Formamido)-N1-(5'-phosphoribosyl)acetamidine <=> Aminoimidazole ribotide. ATP + 2-(Formamido)-N1-(5'-phosphoribosyl)acetamidine <=> ADP + Orthophosphate + Aminoimidazole ribotide (R04208, EC 6.3.3.1). Catalysed by phosphoribosylformylglycinamidine cyclo-ligase: RN70_08845.
* Aminoimidazole ribotide <=> 5-Carboxyamino-1-(5-phospho-D-ribosyl)imidazole. ATP + Aminoimidazole ribotide + HCO3- <=> ADP + Orthophosphate + 5-Carboxyamino-1-(5-phospho-D-ribosyl)imidazole (R07404, EC 6.3.4.18). Catalysed by 5-(carboxyamino)imidazole ribonucleotide synthase: RN70_08875.
* 5-Carboxyamino-1-(5-phospho-D-ribosyl)imidazole <=> 1-(5-Phospho-D-ribosyl)-5-amino-4-imidazolecarboxylate (R07405, EC 5.4.99.18). Catalysed by 5-(carboxyamino)imidazole ribonucleotide mutase: RN70_08880.
* 1-(5-Phospho-D-ribosyl)-5-amino-4-imidazolecarboxylate <=> 1-(5'-Phosphoribosyl)-5-amino-4-(N-succinocarboxamide)-imidazole. ATP + 1-(5-Phospho-D-ribosyl)-5-amino-4-imidazolecarboxylate + L-Aspartate <=> ADP + Orthophosphate + 1-(5'-Phosphoribosyl)-5-amino-4-(N-succinocarboxamide)-imidazole (R04591, EC 6.3.2.6). Catalysed by phosphoribosylaminoimidazole-succinocarboxamide synthase: RN70_08870.
* 1-(5'-Phosphoribosyl)-5-amino-4-(N-succinocarboxamide)-imidazole <=> 1-(5'-Phosphoribosyl)-5-amino-4-imidazolecarboxamide. 1-(5'-Phosphoribosyl)-5-amino-4-(N-succinocarboxamide)-imidazole <=> Fumarate + 1-(5'-Phosphoribosyl)-5-amino-4-imidazolecarboxamide (R04559, EC 4.3.2.2). Catalysed by adenylosuccinate lyase: RN70_04385.
* 1-(5'-Phosphoribosyl)-5-amino-4-imidazolecarboxamide <=> 1-(5'-Phosphoribosyl)-5-formamido-4-imidazolecarboxamide. 10-Formyltetrahydrofolate + 1-(5'-Phosphoribosyl)-5-amino-4-imidazolecarboxamide <=> Tetrahydrofolate + 1-(5'-Phosphoribosyl)-5-formamido-4-imidazolecarboxamide (R04560, EC 2.1.2.3). Catalysed by phosphoribosylaminoimidazolecarboxamide formyltransferase / IMP cyclohydrolase: purH.
* N6-Acetyl-LL-2,6-diaminoheptanedioate <=> N-Acetyl-L-2-amino-6-oxopimelate. N6-Acetyl-LL-2,6-diaminoheptanedioate + 2-Oxoglutarate <=> N-Acetyl-L-2-amino-6-oxopimelate + L-Glutamate (R04467, EC 2.6.1.-). Catalysed by aminotransferase: RN70_01300, RN70_09020.
* 2-Octaprenyl-6-methoxy-1,4-benzoquinone <=> 2-Octaprenyl-3-methyl-6-methoxy-1,4-benzoquinone. 2-Octaprenyl-6-methoxy-1,4-benzoquinone + S-Adenosyl-L-methionine <=> 2-Octaprenyl-3-methyl-6-methoxy-1,4-benzoquinone + S-Adenosyl-L-homocysteine (R04990). Catalysed by demethylmenaquinone methyltransferase / 2-methoxy-6-polyprenyl-1,4-benzoquinol methylase: RN70_06560.
* meso-2,3-Butanediol <=> (S)-Acetoin. meso-2,3-Butanediol + NAD+ <=> (S)-Acetoin + NADH + H+ (R10504, EC 1.1.1.-). Catalysed by (R,R)-butanediol dehydrogenase / meso-butanediol dehydrogenase / diacetyl reductase: RN70_01255.
* UDP-glucose <=> D-Glucose 1-phosphate. UTP + D-Glucose 1-phosphate <=> Diphosphate + UDP-glucose (R00289, EC 2.7.7.9). Catalysed by UTP--glucose-1-phosphate uridylyltransferase: RN70_01775.
* D-Fructose <=> D-Fructose 6-phosphate. ATP + D-Fructose <=> ADP + D-Fructose 6-phosphate (R00760, EC 2.7.1.4). Catalysed by fructokinase: RN70_00470.
* Sucrose <=> D-Fructose. Sucrose + H2O <=> D-Fructose + D-Glucose (R00801, EC 3.2.1.26). Catalysed by beta-fructofuranosidase: RN70_00465, RN70_04165.
* (S)-3-Methyl-2-oxopentanoic acid + Enzyme N6-(lipoyl)lysine <=> [Dihydrolipoyllysine-residue (2-methylpropanoyl)transferase] S-(2-methylbutanoyl)dihydrolipoyllysine + CO2 (R04225, EC 1.2.4.4). Catalysed by 2-oxoisovalerate dehydrogenase E1 component subunit alpha: RN70_06385; 2-oxoisovalerate dehydrogenase E1 component subunit beta: RN70_06390.
* Enzyme N6-(dihydrolipoyl)lysine + NAD+ <=> Enzyme N6-(lipoyl)lysine + NADH + H+ (R07618, EC 1.8.1.4). Catalysed by dihydrolipoyl dehydrogenase: RN70_06380, RN70_08725.
* Sinigrin-6-phosphate + H2O <=> Allyl isothiocyanate + Sulfate + D-Glucose 6-phosphate (R13792, EC 3.2.1.86). Catalysed by 6-phospho-beta-glucosidase: RN70_00995.

Other genes on the map:
* RN70_04365: nitric oxide synthase [K00491; EC 1.14.14.47]
* RN70_11830: pyruvate phosphate dikinase [K01006; EC 2.7.9.1]
* RN70_08170: phosphate acyltransferase [K03621; EC 2.3.1.274]
* RN70_09680: cell wall hydrolase [K23989; EC 3.2.1.96]

Modules complete in this genome:
* Valine/isoleucine biosynthesis, pyruvate => valine / 2-oxobutanoate => isoleucine (M00019)
* Cysteine biosynthesis, serine => cysteine (M00021)
* Tryptophan biosynthesis, chorismate => tryptophan (M00023)
* Riboflavin biosynthesis, plants and bacteria, GTP => riboflavin/FMN/FAD (M00125)
* C10-C20 isoprenoid biosynthesis, bacteria (M00364)
* Menaquinone biosynthesis, chorismate (+ polyprenyl-PP) => menaquinol (M00116)
* Pantothenate biosynthesis, valine/L-aspartate => pantothenate (M00119)
* Threonine biosynthesis, aspartate => homoserine => threonine (M00018)
* C5 isoprenoid biosynthesis, non-mevalonate pathway (M00096)
* Leucine biosynthesis, 2-oxoisovalerate => 2-oxoisocaproate (M00432)
* Staphyloferrin B biosynthesis, L-serine => staphyloferrin B (M00875)
* Staphyloferrin A biosynthesis, L-ornithine => staphyloferrin A (M00876)
